Anaerococcus_3 (cgj-tang/MAMBO_MCMC_run): Valine, leucine and isoleucine degradation
Organism: an organism or community that the file does not name
3 reactions and 1 gene.
The model file names no subsystems; reactions are grouped by the subsystem or pathway that their identifiers have in BiGG, VMH, KEGG or MetaCyc, so a group may be only a fragment of its pathway.

1. (2S,3S)-3-hydroxy-2-methylbutanoyl-CoA:NAD+ oxidoreductase (rxn02933_c0), EC 1.1.1.178, 1.1.1.35
   NAD + 2-methyl-3-hydroxy-butyryl-CoA <-> NADH + H+ + 2-Methylacetoacetyl-CoA  (cytosol_0)
   Genes: unknown gene and (kb|g.1980.peg.871)

2. L-Isoleucine:2-oxoglutarate aminotransferase (rxn01575_c0), EC 2.6.1.42
   2-Oxoglutarate + L-Isoleucine -> L-Glutamate + 3MOP  (cytosol_0)
   Genes: unknown gene

3. L-Leucine:2-oxoglutarate aminotransferase (rxn00806_c0), EC 2.6.1.42, 2.6.1.6, 2.6.1.67
   2-Oxoglutarate + L-Leucine -> L-Glutamate + 4MOP  (cytosol_0)
   Genes: unknown gene